One subsystem of AGORA2 Klebsiella oxytoca 11492 1, a genome-scale metabolic model of Klebsiella oxytoca 11492 1, version 2.01: 9 reactions and 10 genes.
Reactions are grouped by the subsystem they have in other AGORA2 strains.

- (S)-3-hydroxybutanoyl-CoA(4-) ⇌ (R)-3-hydroxybutanoyl-CoA(4-) in the cytoplasm. (S)-3-Hydroxybutanoyl-coa[c] 3-epimerase (EC 5.1.2.3), encoded by O3W_RS0111400 or O3W_RS0109500.
- Acetoacetyl-CoA + Acetate ⇌ Acetoacetate + Acetyl-CoA in the cytoplasm. Acetyl-CoA:acetoacetyl-CoA transferase, reversible (EC 2.8.3.8), encoded by O3W_RS0124995 and unknown gene.
- (R)-Acetoin + Coenzyme A + Nicotinamide adenine dinucleotide ⇌ Acetaldehyde + Acetyl-CoA + proton + Nicotinamide adenine dinucleotide - reduced in the cytoplasm. acetoin dehydrogenase complex (EC 2.3.1.190), no gene assigned.
- Acetate + Butanoyl-CoA ⇌ Acetyl-CoA + Butyrate in the cytoplasm. Acetyl-CoA:butyrate-CoA transferase, reversible (EC 2.8.3.8), encoded by unknown gene and O3W_RS0124995.
- (S)-2-Acetolactate + proton → (R)-Acetoin + Carbon dioxide in the cytoplasm. acetolactate decarboxylase (EC 4.1.1.5), encoded by O3W_RS0129475.
- R R 2 3 Butanediol + Nicotinamide adenine dinucleotide ⇌ (R)-Acetoin + proton + Nicotinamide adenine dinucleotide - reduced in the cytoplasm. R R butanediol dehydrogenase (EC 1.1.1.4), encoded by O3W_RS0129465.
- crotonoyl-CoA(4-) + proton + Nicotinamide adenine dinucleotide - reduced ⇌ Butanoyl-CoA + Nicotinamide adenine dinucleotide in the cytoplasm. acyl-CoA dehydrogenase (butanoyl-CoA) (EC 1.3.8.1), encoded by O3W_RS0104410 or O3W_RS0124070.
- D-Malate + Nicotinamide adenine dinucleotide → Carbon dioxide + Nicotinamide adenine dinucleotide - reduced + Pyruvate in the cytoplasm. malate decarboxylating oxidoreductase (decarboxylating) (EC 1.1.1.83), encoded by O3W_RS0100390 and O3W_RS0100390.
- Water + Nicotinamide adenine dinucleotide + Succinic semialdehyde ⇌ 2 proton + Nicotinamide adenine dinucleotide - reduced + Succinate in the cytoplasm. succinate-semialdehyde dehydrogenase (NAD), reversible (EC 1.2.1.16, 1.2.1.24), encoded by O3W_RS0120275 or O3W_RS0114675.

Subsystem: Butanoate metabolism